One subsystem of Bacteroides_carvme_gapfilled_arul (Aruldoss-Immanuel/Community_model), a genome-scale metabolic model of an organism or community that the file does not name: 17 reactions and 19 genes.
The model file names no subsystems; reactions are grouped by the subsystem or pathway that their identifiers have in BiGG, VMH, KEGG or MetaCyc, so a group may be only a fragment of its pathway.

1. Alkaline phosphatase  Dihydroneopterin, EC 3.1.3.1
   2-Amino-4-hydroxy-6-(erythro-1,2,3-trihydroxypropyl)dihydropteridine triphosphate + 3 H2O -> Dihydroneopterin + 2 H+ + 3 Phosphate  (cytosol)
   Genes: QMW86079_1

2. Folate reductase, EC 1.5.1.3
   Folate + NADPH + H+ -> 7,8-Dihydrofolate + NADP+  (cytosol)
   Genes: QMW88987_1

3. Formimidoyltransferase cyclodeaminase reversible, EC 4.3.1.4
   5-Formiminotetrahydrofolate + 2 H+ -> 5,10-Methenyltetrahydrofolate + Ammonium  (cytosol)
   Genes: QMW85128_1

4. Methenyltetrahydrofolate cyclohydrolase, EC 1.5.1.15, 3.5.4.9
   H2O + 5,10-Methenyltetrahydrofolate <-> 10-Formyltetrahydrofolate + H+  (cytosol)
   Genes: QMW85128_1 or QMW87773_1 or QMW88580_1

5. Formyltetrahydrofolate deformylase, EC 3.5.1.10
   10-Formyltetrahydrofolate + H2O -> Formate + H+ + 5,6,7,8-Tetrahydrofolate  (cytosol)
   Genes: QMW88374_1

6. Formate-tetrahydrofolate ligase, EC 6.3.4.3
   ATP + Formate + 5,6,7,8-Tetrahydrofolate -> 10-Formyltetrahydrofolate + ADP + Phosphate  (cytosol)
   Genes: QMW87773_1 or QMW88580_1

7. Glycine Cleavage System, EC 1.4.4.2, 1.8.1.4, 2.1.2.10
   Glycine + NAD+ + 5,6,7,8-Tetrahydrofolate -> CO2 + 5,10-Methylenetetrahydrofolate + NADH + Ammonium  (cytosol)
   Genes: QMW84965_1 or (QMW85594_1 and QMW86900_1) or (QMW85594_1 and QMW88156_1) or (QMW84965_1 and QMW85594_1 and QMW88156_1) or (QMW84965_1 and QMW87366_1 and QMW88156_1)

8. Methylenetetrahydrofolate dehydrogenase (NADP), EC 1.5.1.5
   5,10-Methylenetetrahydrofolate + NADP+ <-> 5,10-Methenyltetrahydrofolate + NADPH  (cytosol)
   Genes: QMW88580_1

9. Tetrahydrofolate aminomethyltransferase, EC 2.1.2.10
   H2O + 5,10-Methenyltetrahydrofolate -> 5-Formyltetrahydrofolate + H+  (cytosol)
   Genes: QMW87774_1

10. Aminomethyltransferase, EC 2.1.2.10
   5-Formyltetrahydrofolate + H+ -> H2O + 5,10-Methenyltetrahydrofolate  (cytosol)
   Genes: QMW86900_1

11. 5 formethyltetrahydrofolate cyclo ligase, EC 6.3.3.2
   5-Formyltetrahydrofolate + ATP -> ADP + 5,10-Methenyltetrahydrofolate + Phosphate  (cytosol)
   Genes: QMW86599_1

12. 5-Formyltetrahydrofolate, EC 2.1.2.5
   5-Formyltetrahydrofolate + L-Glutamate -> N-Formyl-L-glutamate + 5,6,7,8-Tetrahydrofolate  (cytosol)
   Genes: QMW85130_1

13. Methylenetetrahydrofolate dehydrogenase  NAD, EC 1.5.1.15
   5,10-Methylenetetrahydrofolate + NAD+ -> 5,10-Methenyltetrahydrofolate + NADH  (cytosol)
   Genes: QMW84831_1

14. 5,10-methylenetetrahydrofolate reductase (NADH), EC 1.5.1.20
   2 H+ + 5,10-Methylenetetrahydrofolate + NADH -> 5-Methyltetrahydrofolate + NAD+  (cytosol)
   Genes: QMW86185_1

15. 5 10 methylenetetrahydrofolatereductase  NADPH, EC 1.5.1.20
   2 H+ + 5,10-Methylenetetrahydrofolate + NADPH -> 5-Methyltetrahydrofolate + NADP+  (cytosol)
   Genes: QMW86185_1 or QMW88400_1

16. 2-amino-4-hydroxy-6-hydroxymethyldihydropteridine diphosphokinase
   2 Amino 4 hydroxy 6 hydroxymethyl 7 8 dihydropteridine + ATP -> 2 Amino 4 hydroxy 6 hydroxymethyl 7 8 dihydropteridine diphosphate + AMP + H+  (cytosol)
   Genes: QMW85620_1

17. Dihydropteroate synthase, EC 2.5.1.15
   2 Amino 4 hydroxy 6 hydroxymethyl 7 8 dihydropteridine diphosphate + 4-Aminobenzoate -> Dihydropteroate + Diphosphate  (cytosol)
   Genes: QMW86020_1

Genes: QMW86079_1, QMW86020_1, QMW88987_1, QMW86900_1, QMW85128_1, QMW86599_1, QMW88374_1, QMW87773_1, QMW88580_1, QMW85130_1, QMW84965_1, QMW85594_1, QMW88156_1, QMW87366_1, QMW85620_1, QMW84831_1, QMW86185_1, QMW88400_1, QMW87774_1

Subsystem: Folate Metabolism